# Biosynthesis of secondary metabolites - Streptococcus parasuis (part 2 of 2)
KEGG pathway spab01110
Organism: Streptococcus parasuis (Prokaryotes > Bacteria > Bacilli > Streptococcus)
The steps and any description are KEGG's general ones. This genome's genes are matched to them by orthology.

Further reactions:
  Pyruvate <=> Acetyl-CoA. Pyruvate + CoA + NAD+ <=> Acetyl-CoA + CO2 + NADH + H+ (R00209, EC 1.2.1.104). Catalysed by pyruvate dehydrogenase E1 component subunit alpha: KQ224_04505; pyruvate dehydrogenase E1 component subunit beta: KQ224_04500; dihydrolipoyl dehydrogenase: lpdA; pyruvate dehydrogenase E2 component (dihydrolipoyllysine-residue acetyltransferase): KQ224_04495.
  L-Tyrosine <=> 3-(4-Hydroxyphenyl)pyruvate. L-Tyrosine + 2-Oxoglutarate <=> 3-(4-Hydroxyphenyl)pyruvate + L-Glutamate (R00734, EC 2.6.1.9). Catalysed by histidinol-phosphate aminotransferase: KQ224_00830, hisC.
  Dimethylallyl diphosphate <=> tRNA containing 6-isopentenyladenosine. Dimethylallyl diphosphate + tRNA adenine <=> Diphosphate + tRNA containing 6-isopentenyladenosine (R01122, EC 2.5.1.75). Catalysed by tRNA dimethylallyltransferase: miaA (KQ224_01765).
  Menaquinone <=> Menaquinol. Menaquinone + H+ + NADH <=> Menaquinol + NAD+ (R02964, EC 1.6.5.2). Catalysed by NAD(P)H dehydrogenase (quinone): KQ224_09390.
  Phylloquinol <=> Phylloquinone. Phylloquinone + NADH + H+ <=> Phylloquinol + NAD+ (R03816, EC 1.6.5.2). Catalysed by NAD(P)H dehydrogenase (quinone): KQ224_09390.
  (S)-2-Acetolactate <=> (R)-Acetoin. (S)-2-Acetolactate <=> (R)-Acetoin + CO2 (R02948, EC 4.1.1.5). Catalysed by acetolactate decarboxylase: budA (KQ224_10370).
  L-Valine <=> 3-Methyl-2-oxobutanoic acid. L-Valine + Pyruvate <=> 3-Methyl-2-oxobutanoic acid + L-Alanine (R01215, EC 2.6.1.66). Catalysed by alanine-synthesizing transaminase: KQ224_05425.
  2-Oxoglutarate <=> Succinyl-CoA. 2-Oxoglutarate + CoA + NAD+ <=> Succinyl-CoA + CO2 + NADH + H+ (R08549, EC 1.2.1.105). Catalysed by dihydrolipoyl dehydrogenase: lpdA.
  L-Glutamate <=> L-Glutamyl 5-phosphate. ATP + L-Glutamate <=> ADP + L-Glutamyl 5-phosphate (R00239, EC 2.7.2.11). Catalysed by glutamate 5-kinase: proB (KQ224_03425).
  L-Glutamate <=> N-Acetyl-L-glutamate. Acetyl-CoA + L-Glutamate <=> CoA + N-Acetyl-L-glutamate (R00259, EC 2.3.1.1). Catalysed by glutamate N-acetyltransferase / amino-acid N-acetyltransferase: argJ (KQ224_10485).
  N-Acetyl-L-glutamate <=> N-Acetyl-L-glutamate 5-phosphate. ATP + N-Acetyl-L-glutamate <=> ADP + N-Acetyl-L-glutamate 5-phosphate (R02649, EC 2.7.2.8). Catalysed by acetylglutamate kinase: argB (KQ224_10490).
  3-Phospho-D-glycerate <=> 3-Phospho-D-glyceroyl phosphate. ATP + 3-Phospho-D-glycerate <=> ADP + 3-Phospho-D-glyceroyl phosphate (R01512, EC 2.7.2.3). Catalysed by phosphoglycerate kinase: KQ224_07740.
  3-Phospho-D-glycerate <=> 3-Phosphonooxypyruvate. 3-Phospho-D-glycerate + NAD+ <=> 3-Phosphonooxypyruvate + NADH + H+ (R01513, EC 1.1.1.95). Catalysed by D-3-phosphoglycerate dehydrogenase / 2-oxoglutarate reductase: KQ224_10680.
  L-Serine <=> Pyruvate. L-Serine <=> Pyruvate + Ammonia (R00220, EC 4.3.1.17, 4.3.1.19). Catalysed by L-serine dehydratase: sdaAA (KQ224_06895), sdaAB (KQ224_06900); threonine dehydratase: ilvA (KQ224_08760).
  L-Serine <=> O-Phospho-L-serine. O-Phospho-L-serine + H2O <=> L-Serine + Orthophosphate (R00582, EC 3.1.3.3). Catalysed by phosphoserine phosphatase: serB (KQ224_03075).
  O-Phospho-L-serine <=> 3-Phosphonooxypyruvate. O-Phospho-L-serine + 2-Oxoglutarate <=> 3-Phosphonooxypyruvate + L-Glutamate (R04173, EC 2.6.1.52). Catalysed by phosphoserine aminotransferase: serC (KQ224_10670).
  L-Cystathionine <=> L-Homocysteine. L-Cystathionine + H2O <=> L-Homocysteine + Ammonia + Pyruvate (R01286, EC 4.4.1.13). Catalysed by cysteine-S-conjugate beta-lyase: KQ224_10245.
  2-(2'-Methylthio)ethylmalic acid <=> 3-(2'-Methylthio)ethylmalic acid (R08620, EC 4.2.1.170). Catalysed by 3-isopropylmalate/(R)-2-methylmalate dehydratase large subunit: leuC.
  2-Oxo-5-methylthiopentanoic acid <=> Homomethionine. 2-Oxo-5-methylthiopentanoic acid + L-Amino acid <=> Homomethionine + 2-Oxo acid (R08622, EC 2.6.1.-). Catalysed by branched-chain amino acid aminotransferase: KQ224_01075.
  L-Homocysteine <=> L-Methionine. 5-Methyltetrahydropteroyltri-L-glutamate + L-Homocysteine <=> Tetrahydropteroyltri-L-glutamate + L-Methionine (R04405, EC 2.1.1.14). Catalysed by 5-methyltetrahydropteroyltriglutamate--homocysteine methyltransferase: metE (KQ224_04210).
  D-Glycerate <=> 2-Phospho-D-glycerate. D-Glycerate + ATP <=> 2-Phospho-D-glycerate + ADP (R08572, EC 2.7.1.165). Catalysed by glycerate 2-kinase: KQ224_10330.
  2-Phospho-D-glycerate <=> Phosphoenolpyruvate. 2-Phospho-D-glycerate <=> Phosphoenolpyruvate + H2O (R00658, EC 4.2.1.11). Catalysed by enolase 1/2/3: eno (KQ224_10340).
  2-Phospho-D-glycerate <=> 3-Phospho-D-glycerate (R01518, EC 5.4.2.11). Catalysed by 2,3-bisphosphoglycerate-dependent phosphoglycerate mutase: KQ224_06890, KQ224_09310.
  Ammonia <=> L-Glutamine. L-Glutamine + H2O <=> L-Glutamate + Ammonia (R00256, EC 6.3.5.5). Catalysed by carbamoyl-phosphate synthase large subunit: carB; carbamoyl-phosphate synthase small subunit: KQ224_00710.
  L-Proline <=> (S)-1-Pyrroline-5-carboxylate. L-Proline + NAD+ <=> (S)-1-Pyrroline-5-carboxylate + NADH + H+ (R01248, EC 1.5.1.2). Catalysed by pyrroline-5-carboxylate reductase: proC (KQ224_03415).
  L-Proline <=> (S)-1-Pyrroline-5-carboxylate. L-Proline + NADP+ <=> (S)-1-Pyrroline-5-carboxylate + NADPH + H+ (R01251, EC 1.5.1.2). Catalysed by pyrroline-5-carboxylate reductase: proC.
  ATP + Glycerol <=> ADP + sn-Glycerol 3-phosphate (R00847, EC 2.7.1.30). Catalysed by glycerol kinase: glpK (KQ224_01860).
  Phosphatidate <=> CDP-diacylglycerol. CTP + Phosphatidate <=> Diphosphate + CDP-diacylglycerol (R01799, EC 2.7.7.41). Catalysed by phosphatidate cytidylyltransferase: KQ224_05660.
  Phosphatidate <=> 1-Acyl-sn-glycerol 3-phosphate. Phosphatidate + CoA <=> 1-Acyl-sn-glycerol 3-phosphate + Acyl-CoA (R02241, EC 2.3.1.51). Catalysed by 1-acyl-sn-glycerol-3-phosphate acyltransferase: KQ224_03225.
  1,2-Diacyl-sn-glycerol <=> Phosphatidate. ATP + 1,2-Diacyl-sn-glycerol <=> ADP + Phosphatidate (R02240, EC 2.7.1.107). Catalysed by diacylglycerol kinase (ATP): KQ224_10975.
  ADP <=> ATP. ATP + NDP <=> ADP + Nucleoside triphosphate (R00331, EC 2.7.4.6). Catalysed by nucleoside-diphosphate kinase: ndk (KQ224_00915).
  L-Glutamate 5-semialdehyde <=> L-Glutamyl 5-phosphate. L-Glutamate 5-semialdehyde + Orthophosphate + NADP+ <=> L-Glutamyl 5-phosphate + NADPH + H+ (R03313, EC 1.2.1.41). Catalysed by glutamate-5-semialdehyde dehydrogenase: KQ224_03420.
  N-Acetyl-L-glutamate 5-semialdehyde <=> N-Acetyl-L-glutamate 5-phosphate. N-Acetyl-L-glutamate 5-semialdehyde + Orthophosphate + NADP+ <=> N-Acetyl-L-glutamate 5-phosphate + NADPH + H+ (R03443, EC 1.2.1.38). Catalysed by N-acetyl-gamma-glutamyl-phosphate reductase: argC (KQ224_10480).
  S-Adenosylmethioninamine + Putrescine <=> Spermidine. S-Adenosylmethioninamine + Putrescine <=> 5'-Methylthioadenosine + Spermidine (R01920, EC 2.5.1.16). Catalysed by spermidine synthase: speE (KQ224_02805).
  sn-Glycerol 3-phosphate <=> Glycerone phosphate. sn-Glycerol 3-phosphate + NAD+ <=> Glycerone phosphate + NADH + H+ (R00842, EC 1.1.1.94). Catalysed by glycerol-3-phosphate dehydrogenase (NAD(P)+): KQ224_06030.
  sn-Glycerol 3-phosphate <=> Glycerone phosphate. sn-Glycerol 3-phosphate + NADP+ <=> Glycerone phosphate + NADPH + H+ (R00844, EC 1.1.1.94). Catalysed by glycerol-3-phosphate dehydrogenase (NAD(P)+): KQ224_06030.
  sn-Glycerol 3-phosphate <=> Glycerone phosphate. sn-Glycerol 3-phosphate + Oxygen <=> Glycerone phosphate + Hydrogen peroxide (R00846, EC 1.1.3.21). Catalysed by alpha-glycerophosphate oxidase: glpO (KQ224_01855).
  sn-Glycerol 3-phosphate <=> 1-Acyl-sn-glycerol 3-phosphate. Acyl phosphate + sn-Glycerol 3-phosphate <=> 1-Acyl-sn-glycerol 3-phosphate + Orthophosphate (R12241, EC 2.3.1.275). Catalysed by acyl phosphate:glycerol-3-phosphate acyltransferase: plsY (KQ224_01035).
  D-Ribulose 5-phosphate <=> D-Xylulose 5-phosphate (R01529, EC 5.1.3.1). Catalysed by ribulose-phosphate 3-epimerase: rpe (KQ224_05815).
  D-Fructose 6-phosphate <=> D-Fructose 1,6-bisphosphate. ATP + D-Fructose 6-phosphate <=> ADP + D-Fructose 1,6-bisphosphate (R00756, EC 2.7.1.11). Catalysed by 6-phosphofructokinase 1: pfkA (KQ224_02740).
  D-Fructose 1,6-bisphosphate <=> Glycerone phosphate + D-Glyceraldehyde 3-phosphate (R01068, EC 4.1.2.13). Catalysed by fructose-bisphosphate aldolase, class II: KQ224_04680.
  D-Glyceraldehyde 3-phosphate <=> Glycerone phosphate (R01015, EC 5.3.1.1). Catalysed by triosephosphate isomerase (TIM): tpiA (KQ224_03505).
  D-Glyceraldehyde 3-phosphate <=> 3-Phospho-D-glyceroyl phosphate. D-Glyceraldehyde 3-phosphate + Orthophosphate + NAD+ <=> 3-Phospho-D-glyceroyl phosphate + NADH + H+ (R01061, EC 1.2.1.12). Catalysed by glyceraldehyde 3-phosphate dehydrogenase (phosphorylating): gap (KQ224_07725), gap (KQ224_07850).
  D-Glyceraldehyde 3-phosphate + D-Fructose 6-phosphate <=> D-Erythrose 4-phosphate + D-Xylulose 5-phosphate. D-Fructose 6-phosphate + D-Glyceraldehyde 3-phosphate <=> D-Erythrose 4-phosphate + D-Xylulose 5-phosphate (R01067, EC 2.2.1.1). Catalysed by transketolase: tkt (KQ224_06095).
  D-Glyceraldehyde 3-phosphate + Sedoheptulose 7-phosphate <=> D-Xylulose 5-phosphate + D-Ribose 5-phosphate. Sedoheptulose 7-phosphate + D-Glyceraldehyde 3-phosphate <=> D-Ribose 5-phosphate + D-Xylulose 5-phosphate (R01641, EC 2.2.1.1). Catalysed by transketolase: tkt.
  D-Ribose 5-phosphate <=> 5-Phospho-alpha-D-ribose 1-diphosphate. ATP + D-Ribose 5-phosphate <=> AMP + 5-Phospho-alpha-D-ribose 1-diphosphate (R01049, EC 2.7.6.1). Catalysed by ribose-phosphate pyrophosphokinase: KQ224_01485, KQ224_06580.
  D-Ribose 5-phosphate <=> D-Ribulose 5-phosphate (R01056, EC 5.3.1.6). Catalysed by ribose 5-phosphate isomerase A: rpiA (KQ224_02900).
  2-Oxoadipate <=> Glutaryl-CoA. 2-Oxoadipate + CoA + NAD+ <=> Glutaryl-CoA + CO2 + NADH + H+ (R01933, EC 1.2.1.-). Catalysed by dihydrolipoyl dehydrogenase: lpdA.
  Indole <=> L-Tryptophan. L-Serine + Indole <=> L-Tryptophan + H2O (R00674, EC 4.2.1.20). Catalysed by tryptophan synthase alpha chain: trpA; tryptophan synthase beta chain: trpB.
  L-Arginine <=> Agmatine. L-Arginine <=> Agmatine + CO2 (R00566, EC 4.1.1.19). Catalysed by arginine decarboxylase: KQ224_02810.
  Agmatine <=> N-Carbamoylputrescine. Agmatine + H2O <=> N-Carbamoylputrescine + Ammonia (R01416, EC 3.5.3.12). Catalysed by agmatine deiminase: aguA (KQ224_02790).
  Agmatine <=> N1-[(S)-3-amino-3-carboxypropyl]agmatine. N1-[(S)-3-amino-3-carboxypropyl]agmatine + NADP+ + H2O <=> Agmatine + L-Aspartate 4-semialdehyde + NADPH + H+ (R13291, EC 1.5.1.55). Catalysed by carboxyaminopropylagmatine dehydrogenase: KQ224_02800.
  N1-[(S)-3-amino-3-carboxypropyl]agmatine <=> N1-(3-Aminopropyl)agmatine. N1-[(S)-3-amino-3-carboxypropyl]agmatine <=> N1-(3-Aminopropyl)agmatine + CO2 (R13284, EC 4.1.1.127). Catalysed by carboxyaminopropylagmatine decarboxylase: nspC (KQ224_02795).
  Prephenate <=> 3-(4-Hydroxyphenyl)pyruvate. Prephenate + NAD+ <=> 3-(4-Hydroxyphenyl)pyruvate + CO2 + NADH + H+ (R01728, EC 1.3.1.12). Catalysed by prephenate dehydrogenase: KQ224_02510.
  Isocitrate <=> Oxalosuccinate. Isocitrate + NADP+ <=> Oxalosuccinate + NADPH + H+ (R01899, EC 1.1.1.42). Catalysed by isocitrate dehydrogenase: icd (KQ224_10895).
  Oxalosuccinate <=> 2-Oxoglutarate. Oxalosuccinate <=> 2-Oxoglutarate + CO2 (R00268, EC 1.1.1.42). Catalysed by isocitrate dehydrogenase: icd.
  D-Glucose 1-phosphate <=> alpha-D-Glucose 6-phosphate (R00959, EC 5.4.2.2). Catalysed by phosphoglucomutase: KQ224_01970.
  alpha-D-Glucose 6-phosphate <=> beta-D-Glucose 6-phosphate (R02739, EC 5.3.1.9). Catalysed by glucose-6-phosphate isomerase: KQ224_06070.
  beta-D-Glucose 6-phosphate <=> D-Glucono-1,5-lactone 6-phosphate. beta-D-Glucose 6-phosphate + NADP+ <=> D-Glucono-1,5-lactone 6-phosphate + NADPH + H+ (R02736, EC 1.1.1.363, 1.1.1.49). Catalysed by glucose-6-phosphate 1-dehydrogenase: zwf (KQ224_10950).
  D-Glucono-1,5-lactone 6-phosphate <=> 6-Phospho-D-gluconate. D-Glucono-1,5-lactone 6-phosphate + H2O <=> 6-Phospho-D-gluconate (R02035, EC 3.1.1.31). Catalysed by 6-phosphogluconolactonase: KQ224_10355.
  6-Phospho-D-gluconate <=> D-Ribulose 5-phosphate. 6-Phospho-D-gluconate + NADP+ <=> D-Ribulose 5-phosphate + CO2 + NADPH + H+ (R01528, EC 1.1.1.44). Catalysed by 6-phosphogluconate dehydrogenase: gndA (KQ224_04005).
  6-Phospho-D-gluconate <=> D-Ribulose 5-phosphate. 6-Phospho-D-gluconate + NAD+ <=> D-Ribulose 5-phosphate + CO2 + NADH + H+ (R10221, EC 1.1.1.343). Catalysed by 6-phosphogluconate dehydrogenase: gndA.
  beta-D-Glucose 6-phosphate <=> D-Glucono-1,5-lactone 6-phosphate. beta-D-Glucose 6-phosphate + NAD+ <=> D-Glucono-1,5-lactone 6-phosphate + NADH + H+ (R10907, EC 1.1.1.363). Catalysed by glucose-6-phosphate 1-dehydrogenase: zwf.
  alpha-D-Glucose 6-phosphate <=> beta-D-Fructose 6-phosphate (R02740, EC 5.3.1.9). Catalysed by glucose-6-phosphate isomerase: KQ224_06070.
  alpha-D-Glucose 6-phosphate <=> D-Fructose 6-phosphate (R13199, EC 5.3.1.9). Catalysed by glucose-6-phosphate isomerase: KQ224_06070.
  D-Glucose 1-phosphate <=> D-Glucose 6-phosphate (R08639, EC 5.4.2.2). Catalysed by phosphoglucomutase: KQ224_01970.
  D-Glucose 6-phosphate <=> D-Glucose. ATP + D-Glucose <=> ADP + D-Glucose 6-phosphate (R00299, EC 2.7.1.2). Catalysed by glucokinase: KQ224_00880.
  D-Glucose 6-phosphate <=> D-Fructose 6-phosphate (R00771, EC 5.3.1.9). Catalysed by glucose-6-phosphate isomerase: KQ224_06070.
  1D-myo-Inositol 3-phosphate <=> myo-Inositol. 1D-myo-Inositol 3-phosphate + H2O <=> myo-Inositol + Orthophosphate (R01187, EC 3.1.3.25). Catalysed by myo-inositol-1(or 4)-monophosphatase: KQ224_02605.
  Starch <=> D-Glucose 1-phosphate. Starch + Orthophosphate <=> Amylose + D-Glucose 1-phosphate (R02111, EC 2.4.1.1). Catalysed by glycogen phosphorylase: glgP (KQ224_02875), glgP (KQ224_05260); 4-alpha-glucanotransferase: malQ (KQ224_05265), malQ (KQ224_07050); pullulanase: pulA (KQ224_07020).
  Starch <=> Maltose + Dextrin. Starch <=> Dextrin + Maltose (R02112, EC 3.2.1.1, 3.2.1.133). Catalysed by alpha-amylase: KQ224_01010, KQ224_01310; cyclomaltodextrinase / maltogenic alpha-amylase / neopullulanase: KQ224_03515.
  Maltodextrin <=> Maltose. Maltodextrin + H2O <=> Maltose (R11262, EC 3.2.1.1, 3.2.1.133). Catalysed by alpha-amylase: KQ224_01010, KQ224_01310; cyclomaltodextrinase / maltogenic alpha-amylase / neopullulanase: KQ224_03515.
  L-Homoserine <=> O-Succinyl-L-homoserine. Succinyl-CoA + L-Homoserine <=> CoA + O-Succinyl-L-homoserine (R01777, EC 2.3.1.46). Catalysed by homoserine O-succinyltransferase/O-acetyltransferase: metA (KQ224_01720).
  O-Succinyl-L-homoserine <=> Succinate + L-Cystathionine. O-Succinyl-L-homoserine + L-Cysteine <=> L-Cystathionine + Succinate (R03260, EC 2.5.1.48). Catalysed by cystathionine gamma-synthase: KQ224_10240.
  L-Threonine <=> Glycine. L-Threonine <=> Glycine + Acetaldehyde (R00751, EC 4.1.2.48). Catalysed by threonine aldolase: KQ224_01105.
  L-Threonine <=> 2-Oxobutanoate. L-Threonine <=> 2-Oxobutanoate + Ammonia (R00996, EC 4.3.1.19). Catalysed by threonine dehydratase: ilvA.
  Aminofructose 6-phosphate <=> Iminoerythrose 4-phosphate. Aminofructose 6-phosphate + D-Ribose 5-phosphate <=> Iminoerythrose 4-phosphate + Sedoheptulose 7-phosphate (R06590, EC 2.2.1.1). Catalysed by transketolase: tkt.
  AMP <=> ADP. ATP + AMP <=> 2 ADP (R00127, EC 2.7.4.3). Catalysed by adenylate kinase: KQ224_07260.
  IMP <=> 1-(5'-Phosphoribosyl)-5-formamido-4-imidazolecarboxamide. IMP + H2O <=> 1-(5'-Phosphoribosyl)-5-formamido-4-imidazolecarboxamide (R01127, EC 3.5.4.10). Catalysed by phosphoribosylaminoimidazolecarboxamide formyltransferase / IMP cyclohydrolase: purH (KQ224_06525).
  IMP <=> Xanthosine 5'-phosphate. IMP + NAD+ + H2O <=> Xanthosine 5'-phosphate + NADH + H+ (R01130, EC 1.1.1.205). Catalysed by IMP dehydrogenase: guaB (KQ224_06825).
  Xanthosine 5'-phosphate <=> Xanthine. Xanthosine 5'-phosphate + Diphosphate <=> Xanthine + 5-Phospho-alpha-D-ribose 1-diphosphate (R02142, EC 2.4.2.22, 2.4.2.8). Catalysed by hypoxanthine phosphoribosyltransferase: hpt (KQ224_06705); xanthine phosphoribosyltransferase: KQ224_05570.
  Xanthosine 5'-phosphate <=> Xanthosine. Xanthosine 5'-phosphate + H2O <=> Xanthosine + Orthophosphate (R02719, EC 3.1.3.5). Catalysed by 5'-nucleotidase / UDP-sugar diphosphatase: KQ224_07125.
  Xanthosine <=> Xanthine. Xanthosine + Orthophosphate <=> Xanthine + alpha-D-Ribose 1-phosphate (R02297, EC 2.4.2.1). Catalysed by purine-nucleoside phosphorylase: KQ224_02885; purine-nucleoside phosphorylase: deoD (KQ224_02880).
  L-Asparagine <=> L-Aspartate. ATP + L-Aspartate + Ammonia <=> AMP + Diphosphate + L-Asparagine (R00483, EC 6.3.1.1). Catalysed by aspartate--ammonia ligase: asnA (KQ224_09075).
  L-Asparagine <=> L-Aspartate. L-Asparagine + H2O <=> L-Aspartate + Ammonia (R00485, EC 3.5.1.1). Catalysed by L-asparaginase: KQ224_05445.
  (S)-Lactate <=> Pyruvate. (S)-Lactate + NAD+ <=> Pyruvate + NADH + H+ (R00703, EC 1.1.1.27). Catalysed by L-lactate dehydrogenase: KQ224_01530.
  Ethanol <=> Acetaldehyde. Ethanol + NAD+ <=> Acetaldehyde + NADH + H+ (R00754, EC 1.1.1.1). Catalysed by acetaldehyde dehydrogenase / alcohol dehydrogenase: adhE (KQ224_08370).
  5-Phosphoribosylamine <=> 5-Phospho-alpha-D-ribose 1-diphosphate. 5-Phosphoribosylamine + Diphosphate + L-Glutamate <=> L-Glutamine + 5-Phospho-alpha-D-ribose 1-diphosphate + H2O (R01072, EC 2.4.2.14). Catalysed by amidophosphoribosyltransferase: purF (KQ224_06545).
  L-Leucine <=> 4-Methyl-2-oxopentanoate. L-Leucine + 2-Oxoglutarate <=> 4-Methyl-2-oxopentanoate + L-Glutamate (R01090, EC 2.6.1.42). Catalysed by branched-chain amino acid aminotransferase: KQ224_01075.
  beta-D-Glucose <=> beta-D-Glucose 6-phosphate. ATP + beta-D-Glucose <=> ADP + beta-D-Glucose 6-phosphate (R01600, EC 2.7.1.2). Catalysed by glucokinase: KQ224_00880.
  Apo-[acyl-carrier protein] <=> Acyl-carrier protein. CoA + Apo-[acyl-carrier protein] <=> Adenosine 3',5'-bisphosphate + Acyl-carrier protein (R01625, EC 2.7.8.7). Catalysed by holo-[acyl-carrier protein] synthase: acpS (KQ224_04355).
  alpha-D-Glucose <=> alpha-D-Glucose 6-phosphate. ATP + alpha-D-Glucose <=> ADP + alpha-D-Glucose 6-phosphate (R01786, EC 2.7.1.2). Catalysed by glucokinase: KQ224_00880.
  N-Acetylornithine <=> N-Acetyl-L-glutamate 5-semialdehyde. N-Acetylornithine + 2-Oxoglutarate <=> N-Acetyl-L-glutamate 5-semialdehyde + L-Glutamate (R02283, EC 2.6.1.11). Catalysed by acetylornithine/N-succinyldiaminopimelate aminotransferase: KQ224_10495.
  N6-Acetyl-LL-2,6-diaminoheptanedioate <=> LL-2,6-Diaminoheptanedioate. N6-Acetyl-LL-2,6-diaminoheptanedioate + H2O <=> Acetate + LL-2,6-Diaminoheptanedioate (R02733, EC 3.5.1.47). Catalysed by N-acetyldiaminopimelate deacetylase: KQ224_06055.
  5-Phosphoribosylamine <=> 5'-Phosphoribosylglycinamide. ATP + 5-Phosphoribosylamine + Glycine <=> ADP + Orthophosphate + 5'-Phosphoribosylglycinamide (R04144, EC 6.3.4.13). Catalysed by phosphoribosylamine---glycine ligase: purD (KQ224_06520).
  5'-Phosphoribosylglycinamide <=> 5'-Phosphoribosyl-N-formylglycinamide. 10-Formyltetrahydrofolate + 5'-Phosphoribosylglycinamide <=> Tetrahydrofolate + 5'-Phosphoribosyl-N-formylglycinamide (R04325, EC 2.1.2.2). Catalysed by phosphoribosylglycinamide formyltransferase 1: purN (KQ224_06535).
  5'-Phosphoribosyl-N-formylglycinamide <=> 2-(Formamido)-N1-(5'-phosphoribosyl)acetamidine. ATP + 5'-Phosphoribosyl-N-formylglycinamide + L-Glutamine + H2O <=> ADP + Orthophosphate + 2-(Formamido)-N1-(5'-phosphoribosyl)acetamidine + L-Glutamate (R04463, EC 6.3.5.3). Catalysed by phosphoribosylformylglycinamidine synthase: KQ224_06550.
  2-(Formamido)-N1-(5'-phosphoribosyl)acetamidine <=> Aminoimidazole ribotide. ATP + 2-(Formamido)-N1-(5'-phosphoribosyl)acetamidine <=> ADP + Orthophosphate + Aminoimidazole ribotide (R04208, EC 6.3.3.1). Catalysed by phosphoribosylformylglycinamidine cyclo-ligase: purM (KQ224_06540).
  Aminoimidazole ribotide <=> 5-Carboxyamino-1-(5-phospho-D-ribosyl)imidazole. ATP + Aminoimidazole ribotide + HCO3- <=> ADP + Orthophosphate + 5-Carboxyamino-1-(5-phospho-D-ribosyl)imidazole (R07404, EC 6.3.4.18). Catalysed by 5-(carboxyamino)imidazole ribonucleotide synthase: purK (KQ224_06510).
  5-Carboxyamino-1-(5-phospho-D-ribosyl)imidazole <=> 1-(5-Phospho-D-ribosyl)-5-amino-4-imidazolecarboxylate (R07405, EC 5.4.99.18). Catalysed by 5-(carboxyamino)imidazole ribonucleotide mutase: purE (KQ224_06515).
  1-(5-Phospho-D-ribosyl)-5-amino-4-imidazolecarboxylate <=> 1-(5'-Phosphoribosyl)-5-amino-4-(N-succinocarboxamide)-imidazole. ATP + 1-(5-Phospho-D-ribosyl)-5-amino-4-imidazolecarboxylate + L-Aspartate <=> ADP + Orthophosphate + 1-(5'-Phosphoribosyl)-5-amino-4-(N-succinocarboxamide)-imidazole (R04591, EC 6.3.2.6). Catalysed by phosphoribosylaminoimidazole-succinocarboxamide synthase: KQ224_06555.
  1-(5'-Phosphoribosyl)-5-amino-4-(N-succinocarboxamide)-imidazole <=> 1-(5'-Phosphoribosyl)-5-amino-4-imidazolecarboxamide. 1-(5'-Phosphoribosyl)-5-amino-4-(N-succinocarboxamide)-imidazole <=> Fumarate + 1-(5'-Phosphoribosyl)-5-amino-4-imidazolecarboxamide (R04559, EC 4.3.2.2). Catalysed by adenylosuccinate lyase: purB (KQ224_06505).
  1-(5'-Phosphoribosyl)-5-amino-4-imidazolecarboxamide <=> 1-(5'-Phosphoribosyl)-5-formamido-4-imidazolecarboxamide. 10-Formyltetrahydrofolate + 1-(5'-Phosphoribosyl)-5-amino-4-imidazolecarboxamide <=> Tetrahydrofolate + 1-(5'-Phosphoribosyl)-5-formamido-4-imidazolecarboxamide (R04560, EC 2.1.2.3). Catalysed by phosphoribosylaminoimidazolecarboxamide formyltransferase / IMP cyclohydrolase: purH.
  N6-Acetyl-LL-2,6-diaminoheptanedioate <=> N-Acetyl-L-2-amino-6-oxopimelate. N6-Acetyl-LL-2,6-diaminoheptanedioate + 2-Oxoglutarate <=> N-Acetyl-L-2-amino-6-oxopimelate + L-Glutamate (R04467, EC 2.6.1.-). Catalysed by aminotransferase: KQ224_06575.
  UDP-glucose <=> D-Glucose 1-phosphate. UTP + D-Glucose 1-phosphate <=> Diphosphate + UDP-glucose (R00289, EC 2.7.7.9). Catalysed by UTP--glucose-1-phosphate uridylyltransferase: galU (KQ224_06035).
  D-Fructose <=> D-Fructose 6-phosphate. ATP + D-Fructose <=> ADP + D-Fructose 6-phosphate (R00760, EC 2.7.1.4). Catalysed by fructokinase: KQ224_04365.
  Sucrose <=> D-Fructose. Sucrose + H2O <=> D-Fructose + D-Glucose (R00801, EC 3.2.1.26). Catalysed by beta-fructofuranosidase: KQ224_04375.
  Enzyme N6-(dihydrolipoyl)lysine + NAD+ <=> Enzyme N6-(lipoyl)lysine + NADH + H+ (R07618, EC 1.8.1.4). Catalysed by dihydrolipoyl dehydrogenase: lpdA.

Other genes on the map:
  plsX (KQ224_06565): phosphate acyltransferase PlsX [K03621; EC 2.3.1.274]
  aguB (KQ224_02785): N-carbamoylputrescine amidase [K12251; EC 3.5.1.53]

Modules complete in this genome:
  Valine/isoleucine biosynthesis, pyruvate => valine / 2-oxobutanoate => isoleucine (M00019)
  Cysteine biosynthesis, serine => cysteine (M00021)
  Tryptophan biosynthesis, chorismate => tryptophan (M00023)
  C10-C20 isoprenoid biosynthesis, bacteria (M00364)
  Histidine biosynthesis, PRPP => histidine (M00026)
  Threonine biosynthesis, aspartate => homoserine => threonine (M00018)
  Leucine biosynthesis, 2-oxoisovalerate => 2-oxoisocaproate (M00432)
  dTDP-L-Rha biosynthesis, Glc-1P => dTDP-L-Rha (M00793)

Related pathways:
  Glycolysis / Gluconeogenesis; Citrate cycle (TCA cycle); Pentose phosphate pathway; Ascorbate and aldarate metabolism; Mycolic acid biosynthesis; Ubiquinone and other terpenoid-quinone biosynthesis; Arginine biosynthesis; Purine metabolism; Alanine, aspartate and glutamate metabolism; Glycine, serine and threonine metabolism; Monobactam biosynthesis; Cysteine and methionine metabolism; Valine, leucine and isoleucine degradation; Valine, leucine and isoleucine biosynthesis; Lysine biosynthesis; Carbapenem biosynthesis; Histidine metabolism; Tryptophan metabolism; Phenylalanine, tyrosine and tryptophan biosynthesis; Novobiocin biosynthesis; Cyanoamino acid metabolism; Starch and sucrose metabolism; Streptomycin biosynthesis; Polyketide sugar unit biosynthesis; Acarbose and validamycin biosynthesis; Glycerophospholipid metabolism; Glyoxylate and dicarboxylate metabolism; Butanoate metabolism; Riboflavin metabolism; Pantothenate and CoA biosynthesis; Terpenoid backbone biosynthesis; Carotenoid biosynthesis
